Fatty acid biosynthesis in Prevotella dentalis DSM 3688
Subsystem of 908937.9 (emmamglass/PATHGENN), a genome-scale metabolic model of Prevotella dentalis DSM 3688. It holds 44 reactions and 17 genes.
The model file names no subsystems; reactions are grouped by the subsystem or pathway that their identifiers have in BiGG, VMH, KEGG or MetaCyc, so a group may be only a fragment of its pathway.
Identifiers like awo:Awo_c13310 are KEGG genes, often of other species, which seem to stand in for this genome's matching genes.

1. (3R)-3-Hydroxypalmitoyl-[acyl-carrier-protein]:NADP+ oxidoreductase (rxn31257_c), EC 1.1.1.100, 2.3.1.85, 2.3.1.86
   NADP + R-3-hydroxypalmitoyl-acyl-carrierprotein- + 2 H+ <=> NADPH + 3-oxohexadecanoyl-acp  (cytosol)
   Genes: awo:Awo_c13310 or pdt:Prede_2095 or xyk:GT347_26980 or are:AL755_04095 or bfg:BF638R_1554

2. 3-oxoacyl-[acyl-carrier-protein] synthase (rxn31276_c), EC 2.3.1.179, 2.3.1.180, 2.3.1.41
   Myristoyl-ACP + Malonyl-acyl-carrierprotein- <=> CO2 + 3-oxohexadecanoyl-acp + ACP  (cytosol)
   Genes: pdt:Prede_1405

3. Fatty-Acyl-Acp Hydrolase (N-C8:0) (rxn34727_c), EC 3.1.2.-, 3.1.2.14
   Octanoyl-ACP + H2O <=> octanoate + ACP + H+  (cytosol)
   Genes: pdt:Prede_0814

4. Fatty-Acyl-Acp Hydrolase (N-C10:0) (rxn34719_c), EC 3.1.2.-, 3.1.2.14
   Decanoyl-ACP + H2O <=> Decanoate + H+ + ACP  (cytosol)
   Genes: pdt:Prede_0814

5. 3.1.2.21-RXN (rxn37968_c), EC 3.1.2.14
   Dodecanoyl-ACP + H2O <=> ddca + H+ + ACP  (cytosol)
   Genes: pdt:Prede_0814

6. FabD (rxn30156_c), EC 2.3.1.39, 2.3.1.85, 2.3.1.86
   Malonyl-CoA + H+ + ACP <=> Malonyl-acyl-carrierprotein- + CoA  (cytosol)
   Genes: pdt:Prede_2261

7. 3-oxo-hexanoyl-[acyl-carrier protein] synthase (rxn38482_c), EC 2.3.1.179, 2.3.1.180, 2.3.1.41
   Butyryl-ACP + Malonyl-acyl-carrierprotein- <=> CO2 + 3-Oxohexanoyl-[acp] + ACP  (cytosol)
   Genes: pdt:Prede_1405

8. 3-Hydroxyhexanoyl-[Acyl-Carrier Protein] Reductase (rxn38484_c), EC 1.1.1.100, 2.3.1.85, 2.3.1.86
   D-3-Hydroxyhexanoyl-[acp] + NADP <=> 3-Oxohexanoyl-[acp] + NADPH  (cytosol)
   Genes: awo:Awo_c13310 or pdt:Prede_2095 or xyk:GT347_26980 or are:AL755_04095 or bfg:BF638R_1554

9. 3-oxo-decanoyl-[acyl-carrier protein] synthase (rxn38486_c), EC 2.3.1.179, 2.3.1.180, 2.3.1.41
   Octanoyl-ACP + Malonyl-acyl-carrierprotein- <=> CO2 + 3-oxodecanoyl-acp + ACP  (cytosol)
   Genes: pdt:Prede_1405

10. (3R)-3-Hydroxydecanoyl-[acyl-carrier-protein]:NADP+ oxidoreductase (rxn31255_c), EC 1.1.1.100, 2.3.1.85, 2.3.1.86
   (R)-3-Hydroxydecanoyl-[acyl-carrier protein] + NADP <=> 3-oxodecanoyl-acp + NADPH + H+  (cytosol)
   Genes: awo:Awo_c13310 or pdt:Prede_2095 or xyk:GT347_26980 or are:AL755_04095 or bfg:BF638R_1554

11. Beta-Ketoacyl-Acp Synthetase (rxn38490_c), EC 2.3.1.179, 2.3.1.180, 2.3.1.41
   Dodecanoyl-ACP + Malonyl-acyl-carrierprotein- <=> CO2 + 3-oxotetradecanoyl-acp + ACP  (cytosol)
   Genes: pdt:Prede_1405

12. 3-Oxo-Meristoyl-[Acyl-Carrier Protein] Reductase (rxn38492_c), EC 1.1.1.100, 2.3.1.85, 2.3.1.86
   HMA + NADP <=> 3-oxotetradecanoyl-acp + NADPH  (cytosol)
   Genes: awo:Awo_c13310 or pdt:Prede_2095 or xyk:GT347_26980 or are:AL755_04095 or bfg:BF638R_1554

13. 3-oxo-octanoyl-[acyl-carrier protein] synthase (rxn38485_c), EC 2.3.1.179, 2.3.1.180, 2.3.1.41
   H+ + Hexanoyl-ACP + Malonyl-acyl-carrierprotein- <=> CO2 + 3-oxooctanoyl-acp + ACP  (cytosol)
   Genes: pdt:Prede_1405

14. (3R)-3-Hydroxyoctanoyl-[acyl-carrier-protein]:NADP+ oxidoreductase (rxn31256_c), EC 1.1.1.100, 2.3.1.85, 2.3.1.86
   (R)-3-Hydroxyoctanoyl-[acyl-carrier protein] + NADP <=> 3-oxooctanoyl-acp + NADPH + H+  (cytosol)
   Genes: awo:Awo_c13310 or pdt:Prede_2095 or xyk:GT347_26980 or are:AL755_04095 or bfg:BF638R_1554

15. Acetoacetyl-[Acyl-Carrier Protein] Synthase (rxn37965_c), EC 2.3.1.179, 2.3.1.180, 2.3.1.41
   Acetyl-ACP + Malonyl-acyl-carrierprotein- <=> CO2 + Acetoacetyl-ACP + ACP  (cytosol)
   Genes: pdt:Prede_1405

16. (3R)-3-Hydroxybutanoyl-[acyl-carrier protein]:NADP+ oxidoreductase (rxn31254_c), EC 1.1.1.100, 2.3.1.85, 2.3.1.86
   (R)-3-Hydroxybutanoyl-[acyl-carrier protein] + NADP <=> Acetoacetyl-ACP + NADPH  (cytosol)
   Genes: awo:Awo_c13310 or pdt:Prede_2095 or xyk:GT347_26980 or are:AL755_04095 or bfg:BF638R_1554

17. 3-oxo-dodecanoyl-[acyl-carrier protein] synthase (rxn38487_c), EC 2.3.1.179, 2.3.1.180, 2.3.1.41
   Decanoyl-ACP + Malonyl-acyl-carrierprotein- <=> CO2 + 3-oxododecanoyl-acp + ACP  (cytosol)
   Genes: pdt:Prede_1405

18. 3-Oxo-Dodecanoyl-[Acyl-Carrier Protein] Reductase (rxn38489_c), EC 1.1.1.100, 2.3.1.85, 2.3.1.86
   D-3-Hydroxydodecanoyl-[acp] + NADP <=> 3-oxododecanoyl-acp + NADPH  (cytosol)
   Genes: awo:Awo_c13310 or pdt:Prede_2095 or xyk:GT347_26980 or are:AL755_04095 or bfg:BF638R_1554

19. 3-Oxoacyl-[Acyl-Carrier-Protein] Synthase Homolog (rxn30096_c), EC 2.3.1.-, 2.3.1.179, 2.3.1.41
   H+ + hexadecanoyl-acp + Malonyl-acyl-carrierprotein- <=> CO2 + ACP + 3-Oxostearoyl-[acp]  (cytosol)
   Genes: pdt:Prede_1405

20. Oleoyl-[acyl-carrier-protein] hydrolase (rxn06033_c), EC 2.3.1.85, 3.1.2.14
   H2O + hexadecanoyl-acp <=> Palmitate + ACP  (cytosol)

21. Acyl-Coenzyme A Ligase (rxn37337_c), EC 6.2.1.3
   Palmitate + ATP + CoA => Palmitoyl-CoA + PPi + AMP + H+  (cytosol)
   Genes: cbe:Cbei_0254 or pdt:Prede_0725 or pdt:Prede_0533 or pmx:PERMA_1167 or bgm:CAL15_20670 or pdt:Prede_0534 or pdt:Prede_0119

22. 3-oxoacyl-[acyl-carrier-protein] reductase (rxn30175_c), EC 1.1.1.100
   3-Oxostearoyl-[acp] + NADPH + H+ <=> 3-Hydroxystearoyl-[acp] + NADP  (cytosol)
   Genes: awo:Awo_c13310 or pdt:Prede_2095 or xyk:GT347_26980 or are:AL755_04095 or bfg:BF638R_1554

23. C-acyltransferase(decarboxylating, oxoacyl- and enoyl-reducing) (rxn31275_c), EC 1.3.1.9, 2.3.1.86
   Myristoyl-ACP + NAD <=> (2E)-Tetradecenoyl-[acp] + NADH + 2 H+  (cytosol)
   Genes: pdt:Prede_1165

24. C-acyltransferase(decarboxylating, oxoacyl- and enoyl-reducing and (rxn30116_c), EC 1.3.1.10, 2.3.1.85
   NADP + Myristoyl-ACP <=> NADPH + 2 H+ + (2E)-Tetradecenoyl-[acp]  (cytosol)
   Genes: pdt:Prede_1165

25. Fatty-Acid Synthase (rxn31326_c), EC 2.3.1.85, 2.3.1.86, 4.2.1.59
   HMA <=> H2O + (2E)-Tetradecenoyl-[acp]  (cytosol)
   Genes: pdt:Prede_0553

26. Trans-Octadec-2-Enoyl-[Acyl-Carrier-Protein] Reductase (rxn25720_c), EC 1.3.1.-, 1.3.1.9
   Stearoyl-[acyl-carrier protein] + NAD <=> (2E)-Octadecenoyl-[acp] + NADH + H+  (cytosol)
   Genes: pdt:Prede_1165

27. Fatty-Acid Synthase (rxn31323_c), EC 2.3.1.85, 2.3.1.86, 4.2.1.58
   (R)-3-Hydroxyoctanoyl-[acyl-carrier protein] <=> H2O + (2E)-Octenoyl-[acp]  (cytosol)
   Genes: pdt:Prede_0553

28. Enoyl-[Acyl-Carrier-Protein] Reductase (Nadph) (N-C8:0) (rxn34718_c), EC 1.3.1.10, 1.3.1.39, 2.3.1.85
   (2E)-Octenoyl-[acp] + NADPH + H+ <=> NADP + Octanoyl-ACP  (cytosol)
   Genes: pdt:Prede_1165

29. Trans Oct-2-Enoyl-[Acp] Reductase (rxn25746_c), EC 1.3.1.9, 2.3.1.86
   NAD + Octanoyl-ACP <=> NADH + H+ + (2E)-Octenoyl-[acp]  (cytosol)
   Genes: pdt:Prede_1165

30. Fatty-Acid Synthase (rxn31322_c), EC 2.3.1.85, 2.3.1.86, 4.2.1.58
   D-3-Hydroxyhexanoyl-[acp] <=> H2O + (2E)-Hexenoyl-[acp]  (cytosol)
   Genes: pdt:Prede_0553

31. Enoyl-[Acyl-Carrier-Protein] Reductase (Nadph) (N-C6:0) (rxn34717_c), EC 1.3.1.10, 1.3.1.39, 2.3.1.85
   (2E)-Hexenoyl-[acp] + NADPH + H+ <=> Hexanoyl-ACP + NADP  (cytosol)
   Genes: pdt:Prede_1165

32. Trans Hex-2-Enoyl-[Acp]-Reductase (rxn25745_c), EC 1.3.1.9, 2.3.1.86
   NAD + Hexanoyl-ACP <=> NADH + H+ + (2E)-Hexenoyl-[acp]  (cytosol)
   Genes: pdt:Prede_1165

33. Fatty-Acid Synthase (rxn31324_c), EC 2.3.1.85, 2.3.1.86, 4.2.1.58
   (R)-3-Hydroxydecanoyl-[acyl-carrier protein] <=> H2O + H+ + (2E)-Decenoyl-[acp]  (cytosol)
   Genes: pdt:Prede_0553

34. 2enoyl-acp reductase (c10:0) (rxn31272_c), EC 1.3.1.9, 2.3.1.86
   NAD + Decanoyl-ACP <=> (2E)-Decenoyl-[acp] + NADH + 2 H+  (cytosol)
   Genes: pdt:Prede_1165

35. Enoyl-[Acyl-Carrier-Protein] Reductase (Nadph) (N-C10:0) (rxn34709_c), EC 1.3.1.10, 2.3.1.85
   NADPH + 2 H+ + (2E)-Decenoyl-[acp] <=> NADP + Decanoyl-ACP  (cytosol)
   Genes: pdt:Prede_1165

36. Crotonoyl-[Acyl-Carrier-Protein] Hydratase (rxn31321_c), EC 4.2.1.58
   (R)-3-Hydroxybutanoyl-[acyl-carrier protein] <=> H2O + But-2-enoyl-[acyl-carrier protein]  (cytosol)
   Genes: pdt:Prede_0553

37. 2enoyl-acp reductase (c4:0) (rxn31253_c), EC 1.3.1.9, 2.3.1.86
   Butyryl-ACP + NAD <=> But-2-enoyl-[acyl-carrier protein] + NADH + 2 H+  (cytosol)
   Genes: pdt:Prede_1165

38. Enoyl-[Acyl-Carrier-Protein] Reductase (Nadph) (N-C4:0) (rxn34716_c), EC 1.3.1.10
   NADPH + 2 H+ + But-2-enoyl-[acyl-carrier protein] <=> NADP + Butyryl-ACP  (cytosol)
   Genes: pdt:Prede_1165

39. Fatty-Acid Synthase (rxn31325_c), EC 2.3.1.85, 2.3.1.86, 4.2.1.58
   D-3-Hydroxydodecanoyl-[acp] <=> H2O + (2E)-Dodecenoyl-[acp]  (cytosol)
   Genes: pdt:Prede_0553

40. Trans Dodec-2-Enoyl-[Acp] Reductase (rxn25749_c), EC 1.3.1.9, 2.3.1.86
   NAD + Dodecanoyl-ACP <=> (2E)-Dodecenoyl-[acp] + NADH + 2 H+  (cytosol)
   Genes: pdt:Prede_1165

41. Enoyl-[Acyl-Carrier-Protein] Reductase (Nadph) (N-C12:0) (rxn34710_c), EC 1.3.1.10, 1.3.1.39, 2.3.1.85
   NADPH + 2 H+ + (2E)-Dodecenoyl-[acp] <=> NADP + Dodecanoyl-ACP  (cytosol)
   Genes: pdt:Prede_1165

42. Fatty-Acid Synthase (rxn31327_c), EC 2.3.1.85, 2.3.1.86, 4.2.1.61
   2 H+ + R-3-hydroxypalmitoyl-acyl-carrierprotein- <=> H2O + (2E)-Hexadecenoyl-[acp]  (cytosol)
   Genes: pdt:Prede_0553

43. Hexadecanoyl-[Acyl-Carrier Protein:Malonyl-Coa (rxn31887_c), EC 1.3.1.10, 2.3.1.85
   (2E)-Hexadecenoyl-[acp] + NADPH + H+ <=> hexadecanoyl-acp + NADP  (cytosol)
   Genes: pdt:Prede_1165

44. 2enoyl-acp reductase (c16:0) (rxn31277_c), EC 1.3.1.9, 2.3.1.86
   NAD + hexadecanoyl-acp <=> NADH + H+ + (2E)-Hexadecenoyl-[acp]  (cytosol)
   Genes: pdt:Prede_1165